The Consensus Genome-Scale Metabolic Model of Yeast (hongzhonglu/digital_cell_course): Ubiquinone and other terpenoid-quinone biosynthesis
Organism: Saccharomyces cerevisiae S288C
7 reactions and 9 genes.

1. 3-hexaprenyl-4-hydroxy-5-methoxybenzoate decarboxylase (r_0044)
   3-hexaprenyl-4-hydroxy-5-methoxybenzoic acid + H+ → 2-hexaprenyl-6-methoxyphenol + CO2  (mitochondrion)
   Genes: PAD1 [YDR538W] and FDC1 [YDR539W]
   Evidence: PMID 15792955

2. 4-hydroxybenzoate formation (r_0070)
   4-hydroxybenzoyl-CoA + H2O → 4-hydroxybenzoate + CoA + H+  (mitochondrion)
   Evidence: PMID 11583838

3. hydroxybenzoate octaprenyltransferase (r_0555), EC 2.5.1.39
   4-hydroxybenzoate + hexaprenyl diphosphate → 3-hexaprenyl-4-hydroxybenzoic acid + diphosphate  (mitochondrion)
   Genes: COQ2 [YNR041C]

4. geranylgeranyltranstransferase (r_0461)
   geranylgeranyl diphosphate + isopentenyl diphosphate → diphosphate + pentaprenyl diphosphate  (cytoplasm)
   Evidence: PMID 15792955

5. quinone oxidoreductase (r_0963), EC 1.14.13.-, 2.1.1.114, 2.1.1.201, 2.1.1.64, 2.7.-.-
   2-hexaprenyl-6-methoxy-3-methyl-1,4-benzoquinone + H+ + NADH + oxygen → 2-hexaprenyl-5-hydroxy-6-methoxy-3-methyl-1,4-benzoquinone + H2O + NAD  (mitochondrion)
   Genes: COQ4 [YDR204W] and COQ6 [YGR255C] and COQ9 [YLR201C] and COQ5 [YML110C] and COQ3 [YOL096C] and CAT5 [YOR125C]

6. hexaprenyldihydroxybenzoate methyltransferase (r_0532), EC 1.14.13.-, 2.1.1.114, 2.1.1.201, 2.1.1.64, 2.7.-.-
   2-hexaprenyl-5-hydroxy-6-methoxy-3-methyl-1,4-benzoquinone + H+ + S-adenosyl-L-methionine → S-adenosyl-L-homocysteine + ubiquinol-6  (mitochondrion)
   Genes: COQ4 [YDR204W] and COQ6 [YGR255C] and COQ9 [YLR201C] and COQ5 [YML110C] and COQ3 [YOL096C] and CAT5 [YOR125C]

7. chorismate pyruvate lyase (r_1685)
   chorismate → 4-hydroxybenzoate + pyruvate  (cytoplasm)

Genes: PAD1, FDC1, COQ4, COQ6, COQ9, COQ5, COQ3, CAT5, COQ2